# Polyketide sugar unit biosynthesis - Methanothermobacter sp. CaT2
KEGG pathway metc00523
Organism: Methanothermobacter sp. CaT2 (Prokaryotes > Archaea > Methanobacteriota > Methanothermobacter)
Genes are placed on KEGG's reference pathway by orthology. The organism may not use every step.
Class: Metabolism > Metabolism of terpenoids and polyketides

dTDP-L-Rha biosynthesis, Glc-1P => dTDP-L-Rha (module M00793, complete in this genome):
1. D-Glucose 1-phosphate => dTDP-glucose. dTTP + D-Glucose 1-phosphate <=> Diphosphate + dTDP-glucose (R02328, EC 2.7.7.24). Catalysed by glucose-1-phosphate thymidylyltransferase: MTCT_1633; UDP-N-acetylglucosamine diphosphorylase / glucose-1-phosphate thymidylyltransferase / UDP-N-acetylgalactosamine diphosphorylase / glucosamine-1-phosphate N-acetyltransferase / galactosamine-1-phosphate N-acetyltransferase: MTCT_1448.
2. dTDP-glucose => dTDP-4-oxo-6-deoxy-D-glucose. dTDP-glucose <=> dTDP-4-oxo-6-deoxy-D-glucose + H2O (R06513, EC 4.2.1.46). Catalysed by dTDP-glucose 4,6-dehydratase: MTCT_1631.
3. dTDP-4-oxo-6-deoxy-D-glucose <=> dTDP-4-dehydro-beta-L-rhamnose (R06514, EC 5.1.3.13). Catalysed by dTDP-4-dehydrorhamnose 3,5-epimerase: MTCT_1632.
4. dTDP-4-dehydro-beta-L-rhamnose => dTDP-L-rhamnose. dTDP-L-rhamnose + NADP+ <=> dTDP-4-dehydro-beta-L-rhamnose + NADPH + H+ (R02777, EC 1.1.1.133). Catalysed by dTDP-4-dehydrorhamnose reductase: MTCT_1634.

Modules complete in this genome:
* dTDP-L-Rha biosynthesis, Glc-1P => dTDP-L-Rha (M00793)
